# Cardiolipin Biosynthesis CL(a-13:0/a-13:0/i-21:0/i-21:0) (SMP0043928, PW044832)

Organism: Homo sapiens
Category: Disease

## Reactions
1. NADH + Dihydroxyacetone phosphate + Hydrogen Ion => NAD + Glycerol 3-phosphate; enzyme: Glycerol-3-phosphate dehydrogenase [NAD(+)], cytoplasmic (GPD1)
2. Anteisotridecanoyl-CoA + Glycerol 3-phosphate => Coenzyme A + LPA(a-13:0/0:0); enzyme: Glycerol-3-phosphate acyltransferase 1, mitochondrial (GPAM)
3. Anteisotridecanoyl-CoA + LPA(a-13:0/0:0) => Coenzyme A + PA(a-13:0/a-13:0); enzyme: 1-acyl-sn-glycerol-3-phosphate acyltransferase epsilon (AGPAT5)
4. Cytidine triphosphate + PA(a-13:0/a-13:0) => CDP-DG(a-13:0/a-13:0) + Pyrophosphate; enzyme: Phosphatidate cytidylyltransferase 2 (CDS2); EC 2.7.7.41
5. CDP-DG(a-13:0/a-13:0) + Glycerol 3-phosphate => Cytidine monophosphate + PGP(a-13:0/a-13:0); enzyme: CDP-diacylglycerol--glycerol-3-phosphate 3-phosphatidyltransferase, mitochondrial (PGS1); EC 2.7.8.5
6. Water + PGP(a-13:0/a-13:0) => Phosphate + PG(a-13:0/a-13:0); enzyme: Phosphatidylglycerophosphatase and protein-tyrosine phosphatase 1 (PTPMT1)
7. CDP-DG(i-21:0/i-21:0) + PG(a-13:0/a-13:0) => Cytidine monophosphate + CL(a-13:0/a-13:0/i-21:0/i-21:0); enzyme: Cardiolipin synthase (CRLS1)

## Linked pathways
Glycolysis via Dihydroxyacetone phosphate

## Proteins
Phosphatidate cytidylyltransferase 2 (CDS2, O95674); Cardiolipin synthase (CRLS1, Q9UJA2); CDP-diacylglycerol--glycerol-3-phosphate 3-phosphatidyltransferase, mitochondrial (PGS1, Q32NB8); Glycerol-3-phosphate acyltransferase 1, mitochondrial (GPAM, Q9HCL2); Glycerol-3-phosphate dehydrogenase [NAD(+)], cytoplasmic (GPD1, P21695); Phosphatidylglycerophosphatase and protein-tyrosine phosphatase 1 (PTPMT1, Q8WUK0); 1-acyl-sn-glycerol-3-phosphate acyltransferase epsilon (AGPAT5, Q9NUQ2)

## Metabolites
Anteisotridecanoyl-CoA; CDP-DG(a-13:0/a-13:0); CDP-DG(i-21:0/i-21:0); CL(a-13:0/a-13:0/i-21:0/i-21:0); Coenzyme A; Cytidine monophosphate; Cytidine triphosphate; Dihydroxyacetone phosphate; Glycerol 3-phosphate; Hydrogen Ion; LPA(a-13:0/0:0); NAD; NADH; PA(a-13:0/a-13:0); PG(a-13:0/a-13:0); PGP(a-13:0/a-13:0); Phosphate; Pyrophosphate; Water

## Summary
Cardiolipin (CL) is an important component of the inner mitochondrial membrane where it constitutes about 20% of the total lipid composition. It is essential for the optimal function of numerous enzymes that are involved in mitochondrial energy metabolism. (Wikipedia) Cardiolipin biosynthesis occurs mainly in the mitochondria, but there also exists an alternative synthesis route for CDP-diacylglycerol that takes place in the endoplasmic reticulum. This second route may supplement this pathway. All membrane-localized enzymes are coloured dark green in the image. First, dihydroxyacetone phosphate (or glycerone phosphate) from glycolysis is used by the cytosolic enzyme glycerol-3-phosphate dehydrogenase [NAD(+)] to synthesize sn-glycerol 3-phosphate. Second, the mitochondrial outer membrane enzyme glycerol-3-phosphate acyltransferase esterifies an acyl-group to the sn-1 position of sn-glycerol 3-phosphate to form 1-acyl-sn-glycerol 3-phosphate (lysophosphatidic acid or LPA). Third, the enzyme 1-acyl-sn-glycerol-3-phosphate acyltransferase converts LPA into phosphatidic acid (PA or 1,2-diacyl-sn-glycerol 3-phosphate) by esterifying an acyl-group to the sn-2 position of the glycerol backbone. PA is then transferred to the inner mitochondrial membrane to continue cardiolipin synthesis. Fourth, magnesium-dependent phosphatidate cytidylyltransferase catalyzes the conversion of PA into CDP-diacylglycerol. Fifth, CDP-diacylglycerol--glycerol-3-phosphate 3-phosphatidyltransferase synthesizes phosphatidylglycerophosphate (PGP). Sixth, phosphatidylglycerophosphatase and protein-tyrosine phosphatase dephosphorylates PGP to form phosphatidylglycerol (PG). Last, cardiolipin synthase catalyzes the synthesis of cardiolipin by transferring a phosphatidyl group from a second CDP-diacylglycerol to PG. It requires a divalent metal cation cofactor. Newly synthesized cardiolipins undergo remodeling, a process carried out by the enzyme tafazzin. A mutated tafazzin gene disrupts this post-synthetic remodeling and causes Barth syndrome (BTHS), an X-linked human disease (PMID: 16973164). BTHS patients seem to lack acyl specificity and consequently, many potential cardiolipin species can exist (PMID: 16226238).

## References
PMID 16678169, PMID 21173190, PMID 22409430, PMID 18238778, PMID 16460752, PMID 24549054, PMID 7772607, PMID 14702039, PMID 17974005